AGORA2 Klebsiella pneumoniae VAKPC254, a genome-scale metabolic model of Klebsiella pneumoniae VAKPC254: subsystems with one or two reactions
Reactions are grouped by the subsystem they have in other AGORA2 strains.

Biosynthesis of 12-, 14- and 16-membered macrolides
1. 10-deoxymethymycin,reduced ferredoxin:oxygen oxidoreductase (methymycin-forming) (10DMMCNFDOR)
   10-Deoxymethymycin + H+ + NADPH + O2 → H2O + Methymycin + NADP+  (cytoplasm)
   Genes: WP_004151384.1
2. 10-deoxymethymycin,reduced ferredoxin:oxygen oxidoreductase (neomethymycin-forming) (DOMFDOR)
   10-Deoxymethymycin + H+ + NADPH + O2 → H2O + NADP+ + Neomethymycin  (cytoplasm)
   Genes: WP_004151384.1

Polycyclic aromatic hydrocarbon degradation
1. Salicylate hydroxylase (EC 1.14.13.1) (1H2NPTH)
   1-Hydroxy-2-naphthoate + 2 H+ + NADH + O2 → 1,2-Naphthalenediol + CO2 + H2O + NAD+  (cytoplasm)
   Genes: HK37_RS05565
2. salicylate,NADH:oxygen oxidoreductase (1-hydroxylating, decarboxylating) (SALCACD), EC 1.14.13.1
   H+ + NADH + O2 + Salicylic acid, o-Hydroxybenzoic acid → Catechol + CO2 + H2O + NAD+  (cytoplasm)
   Genes: HK37_RS05565

Toluene degradation
1. (3S)-3-Hydroxyacyl-CoA:NAD+ oxidoreductase (3HACOAOR)
   (Hydroxymethylphenyl)succinyl-CoA + NAD+ ⇌ Benzoylsuccinyl-CoA + H+ + NADH  (cytoplasm)
   Genes: HK37_RS26520 or WP_071526697.1 or HK37_RS18320 or HK37_RS14625
2. 4-Carboxymethyl-4-methylbut-2-en-1,4-olide methylmutase (CMMBMM)
   4-Methylmuconolactone ⇌ 3-Methylmuconolactone  (cytoplasm)
   Genes: WP_004151322.1

Carbon fixation pathways in prokaryotes
1. 3-Hydroxypropionyl-CoA hydro-lyase (3HPCOAHL)
   3-hydroxypropanoyl-CoA(4-) ⇌ H2O + acryloyl-CoA(4-)  (cytoplasm)
   Genes: HK37_RS14625 or HK37_RS26520 or HK37_RS21755 or WP_002911425.1

alpha-Linolenic acid metabolism
1. 8-[(1R,2R)-3-oxo-2-{(Z)-pent-2-enyl}cyclopentyl]octanoate:NADP+ 4-oxidoreductase (3OPCPOOR)
   8-[(1R,2R)-3-Oxo-2-{(Z)-pent-2-enyl}cyclopentyl]octanoate + NADP+ ⇌ 9(S),13(S)-12-Oxo-PDA + H+ + NADPH  (cytoplasm)
   Genes: WP_002902287.1

Tropane, piperidine and pyridine alkaloid biosynthesis
1. 2-Aminoadipate 6-semialdehyde (AADSACYCL), EC 1.2.1.31, 1.4.1.18
   L-allysine → H2O + H+ + 1-piperideine-6-carboxylate  (cytoplasm)
   Genes: HK37_RS06990

Glycine, serine and threonine metabolism
1. 2-Aminobut-2-enoate aminohydrolase (spontaneous) (ABAH)
   2-Aminobut-2-enoate + H2O ⇌ 2-Oxobutanoate + Ammonium  (cytoplasm)
   Genes: HK37_RS22025

Phosphonate and phosphinate metabolism
1. 2 aminoethylphosphonate pyruvate transaminase (AEPPT), EC 2.6.1.37
   (2-Aminoethyl)phosphonate + Pyruvate → L-alanine + Phosphonoacetaldehyde  (cytoplasm)
   Genes: HK37_RS08720

Ether lipid metabolism
1. Acyl-CoA:1-O-alk-1-enyl-glycero-3-phosphocholine 2-O-acyltransferase (AGPCAT)
   Acyl coenzyme A + 1-Alkenylglycerophosphocholine ⇌ Choline plasmalogen + CoA + H+  (cytoplasm)
   Genes: WP_002922462.1

Stilbene, coumarine and lignin synthesis
1. Beta-D-Glucosyl-2-Coumarinate Glucohydrolase (BDG2HCGHD), EC 3.2.1.21
   cis-beta-D-Glucosyl-2-hydroxycinnamate + H2O → cis-2-coumarate + D-glucose + H+  (cytoplasm)
   Genes: HK37_RS06520

Atrazine degradation
1. biuret amidohydrolase (BUAMDH)
   Biuret + H2O ⇌ Allophanate + Ammonium  (cytoplasm)
   Genes: WP_002919144.1 or HK37_RS26025
2. Biuret amidohydrolase (BURTADH)
   Biuret + H2O + H+ ⇌ CO2 + Ammonium + Urea  (cytoplasm)
   Genes: HK37_RS26025 or WP_002919144.1

Transport, extracellular
1. Benzamide diffusion extracellular to periplasm (BZAMtex)
   Benzamide [extracellular] ⇌ Benzamide [periplasm]

C5-branched dibasic acid metabolism
1. (3S)-citryl-CoA oxaloacetate-lyase (acetyl-CoA-forming) (CCOAOAAL)
   (3S)-Citryl-CoA ⇌ Acetyl-CoA + H+ + Oxaloacetate  (cytoplasm)
   Genes: WP_002900669.1 or HK37_RS18900

Oxidative phosphorylation
1. Cytochrome c peroxidase (CCP), EC 1.11.1.5
   2 Ferrocytochrome C + Hydrogen peroxide + 2 H+ → 2 Ferricytochrome c + 2 H2O  (cytoplasm)
   Genes: WP_002904972.1
2. Inorganic Diphosphatase (PPA), EC 3.6.1.1
   H2O + Diphosphate → H+ + 2 phosphate  (cytoplasm)
   Genes: HK37_RS20045 or WP_002886766.1 or HK37_RS22880 or WP_002916848.1

Cyanoamino acid metabolism
1. Cyanoglycoside glucohydrolase (CGGH)
   Cyanoglucoside + H2O ⇌ Cyanohydrin + D-glucose  (cytoplasm)
   Genes: HK37_RS06520
2. (Z)-phenylacetaldehyde-oxime hydro-lyase (PACALDOHL)
   (Z)-Phenylacetaldehyde oxime ⇌ Benzyl cyanide + H2O  (cytoplasm)
   Genes: WP_002910887.1 or HK37_RS21455 or WP_002884943.1 or HK37_RS00395

Biosynthesis of siderophore group nonribosomal peptides
1. isochorismatase (ICHORT), EC 3.3.2.1
   H2O + Isochorismate → 2,3-Dihydro-2,3-dihydroxybenzoate + Pyruvate  (cytoplasm)
   Genes: HK37_RS25625 or WP_002893884.1 or WP_002890202.1 or HK37_RS02510
2. 2,3-dihydro-2,3-dihydroxybenzoate dehydrogenase (DHBD), EC 1.3.1.28
   2,3-Dihydro-2,3-dihydroxybenzoate + NAD+ ⇌ 2,3-Dihydroxybenzoate + H+ + NADH  (cytoplasm)
   Genes: HK37_RS25630

Nicotine degradation
1. 2,6-dihydroxypseudooxynicotine hydrolase (DHPONHL)
   2,6-Dihydroxypseudooxynicotine + H2O ⇌ 2,6-Dihydroxypyridine + 4-Methylaminobutyrate + H+  (cytoplasm)
   Genes: HK37_RS07850
2. 2,3-Dimethylmalate pyruvate-lyase (DMMPL)
   2,3-Dimethylmalate ⇌ Propionate + Pyruvate  (cytoplasm)
   Genes: WP_002913098.1

Diterpenoid biosynthesis
1. (Gibberellin-9),2-oxoglutarate:oxygen oxidoreductase (3beta-hydroxylating) (G92OGLUOR)
   2-Oxoglutarate + Gibberellin A9 + O2 ⇌ CO2 + Gibberellin A4 + Succinate  (cytoplasm)
   Genes: WP_002890197.1
2. (Gibberellin-20),2-oxoglutarate:oxygen oxidoreductase (3beta-hydroxylating) (GOGOR)
   2-Oxoglutarate + Gibberellin 20 + O2 → CO2 + Gibberellin 1 + Succinate  (cytoplasm)
   Genes: WP_002890197.1

Heparan sulfate degradation
1. B-galactosidase (Lactulose) (GALASE_LACTL)
   H2O + Lactulose → D-Fructose + D-Galactose  (cytoplasm)
   Genes: 1284825.3.327_12.peg or 1284825.3.4760_16.peg

tRNA Charging
1. glutamyl-tRNA reductase (GLUTRR), EC 1.2.1.70
   L-Glutamyl-tRNA(Glu) + H+ + NADPH → L-Glutamate 1-semialdehyde + NADP+ + tRNA (Glu)  (cytoplasm)
   Genes: WP_002910404.1 or HK37_RS01940
2. Glutamyl-tRNA synthetase (GLUTRS), EC 6.1.1.17
   ATP + L-glutamate + tRNA (Glu) → AMP + L-Glutamyl-tRNA(Glu) + Diphosphate  (cytoplasm)
   Genes: HK37_RS14770

Inorganic ion metabolism
1. Hg:NADP+ oxidoreductase (HGOR)
   Mercury + NADP+ ⇌ H+ + Hg2+ + NADPH  (cytoplasm)
   Genes: HK37_RS07725

Xylene degradation
1. 2-Hydroxy-6-oxo-7-methylocta-2,4-dienoate acylhydrolase (HMODAH)
   2-Hydroxy-6-oxo-7-methylocta-2,4-dienoate + H2O ⇌ H+ + Isobutyrate, 2-Methylpropanoate + 2-Oxopent-4-enoate  (cytoplasm)
   Genes: HK37_RS07850
2. 2-hydroxymuconic semi-aldehyde (m-xylene) (HMSALD)
   Acetate + H+ + 2-Oxopent-4-enoate ⇌ 2-Hydroxy-6-oxo-hept-2,4-dienoate + H2O  (cytoplasm)
   Genes: HK37_RS07850

Glycosphingolipid metabolism
1. Beta-Galactosidase (HMR_0819), EC 3.2.1.23
   gibberellin A1(1-) + H2O → GA2 + D-Galactose  (cytoplasm)
   Genes: HK37_RS25065 or HK37_RS03090 or WP_002892001.1

Arachidonic acid metabolism
1. Glutathione Peroxidase (HMR_0960), EC 1.11.1.9
   5(S)-HPETE(1-) + 2 Reduced glutathione → 5(S)-HETE + Oxidized glutathione + H2O  (cytoplasm)
   Genes: HK37_RS11125 or WP_002901230.1 or WP_002909084.1

Histone phosphorylation
1. [Protein]-L-serine epimerase (LSERE)
   Protein serine ⇌ [Protein]-D-serine  (cytoplasm)
   Genes: WP_002883026.1 or HK37_RS24790
2. ATP:protein-L-histidine N(pi)-phosphotransferase (PHPT)
   ATP + Protein histidine → ADP + H+ + Protein N-pros-phosphohistidine  (cytoplasm)
   Genes: HK37_RS14445 or HK37_RS21370 or WP_002913195.1

Limonene and pinene degradation
1. cis-2-Methyl-5-isopropylhexa-2,5-dienal dehydrogenase (MIPHDDH)
   cis-2-Methyl-5-isopropylhexa-2,5-dienal + H2O + NAD+ ⇌ cis-2-Methyl-5-isopropylhexa-2,5-dienoic acid + 2 H+ + NADH  (cytoplasm)
   Genes: HK37_RS22235 or WP_002920570.1 or WP_002913227.1 or WP_002905425.1 or HK37_RS24260
2. trans-2-Methyl-5-isopropylhexa-2,5-dienal dehydrogenase (TMIPHDH)
   H2O + NAD+ + trans-2-Methyl-5-isopropylhexa-2,5-dienal ⇌ 2 H+ + NADH + trans-2-Methyl-5-isopropylhexa-2,5-dienoic acid  (cytoplasm)
   Genes: HK37_RS22235 or WP_002913227.1 or WP_002920570.1 or WP_002905425.1 or HK37_RS24260

Primary amine metabolism
1. N-Methyl-2-oxoglutaramate methylamidohydrolase (MOGMAH)
   H2O + N-Methyl-2-oxoglutaramate ⇌ 2-Oxoglutarate + methylammonium  (cytoplasm)
   Genes: WP_004151874.1

D-Arginine and D-ornithine metabolism
1. Ornithine racemase (ORNR)
   Ornithine ⇌ D-ornithinium(1+)  (cytoplasm)
   Genes: HK37_RS26520 or HK37_RS14625

Oxalate metabolism
1. Oxalate:CoA ligase (AMP-forming) (OXACOAL), EC 6.2.1.8
   ATP + CoA + H+ + oxalate(2-) ⇌ AMP + oxalyl-CoA + Diphosphate  (cytoplasm)
   Genes: HK37_RS07820

Aminophosphonate metabolism
1. phosphonoacetaldehyde hydrolase (PACTH), EC 3.11.1.1
   H2O + Phosphonoacetaldehyde → Acetaldehyde + phosphate  (cytoplasm)
   Genes: HK37_RS08725 or WP_002923203.1

CoA catabolism
1. (R)-Pantetheine Amidohydrolase (PNTEH), EC 3.5.1.92
   H2O + pantetheine → cysteaminium + (R)-Pantothenate  (cytoplasm)
   Genes: HK37_RS10340 or HK37_RS05015 or WP_002901538.1 or WP_002903056.1
2. ATP:Pantothenate 4-Phosphotransferase (r0679), EC 2.7.1.33
   N-[(R)-pantothenoyl]-L-cysteinate + ATP ⇌ N-((R)-4-Phosphopantothenoyl)-L-cysteine + ADP + H+  (cytoplasm)
   Genes: HK37_RS24015

Lipoate metabolism
1. RE1944 (RE1944C), EC 2.3.1.65
   ATP + Lipoate ⇌ lipoyl-AMP(1-) + Diphosphate  (cytoplasm)
   Genes: HK37_RS23370 or HK37_RS00765 or HK37_RS00770

Phosphatidylinositol phosphate metabolism
1. RE3270C
   H2O + 1-phosphatidyl-1D-myo-inositol 3-phosphate(3-) ⇌ 1-phosphatidyl-1D-myo-inositol(1-) + phosphate  (cytoplasm)
   Genes: WP_004140335.1

Carbon fixation in photosynthetic organisms
1. Sedoheptulose 1,7-bisphosphate 1-phosphohydrolase (S17BPH)
   H2O + Sedoheptulose 1,7-bisphosphate → phosphate + Sedoheptulose 7-phosphate  (cytoplasm)
   Genes: HK37_RS12365

Isoquinoline alkaloid biosynthesis
1. S-Adenosyl-L-methionine:unsaturated-phospholipid methyltransferase (SALMMT)
   S-Adenosyl-L-methionine + Phospholipid olefinic fatty acid ⇌ S-Adenosyl-L-homocysteine + H+ + Phospholipid methylene fatty acid  (cytoplasm)
   Genes: HK37_RS26465

Bile acid synthesis
1. Alcohol Dehydrogenase Bile Acid Biosynthesis (r0739)
   NAD+ + 5beta-cholestane-3alpha,7alpha,26-triol ⇌ H+ + NADH + 3alpha,7alpha-dihydroxy-5beta-cholestan-26-al  (cytoplasm)
   Genes: WP_004151164.1 or HK37_RS0127215 or HK37_RS03820 or WP_020314595.1 or WP_004151427.1 or HK37_RS22975 or HK37_RS25200 or WP_002904422.1 or WP_004151585.1 or WP_002901714.1 or WP_002886990.1 or HK37_RS10730 or HK37_RS20055 or HK37_RS11285 or WP_002901258.1